Tyrosine metabolism in Lactobacillus delbrueckii subsp. lactis
Subsystem of Lactobacillus delbrueckii subsp. lactis strain KCCM 34717 (Tjmoutinho/Lactobacillus), a genome-scale metabolic model of Lactobacillus delbrueckii subsp. lactis. It holds 4 reactions and 5 genes.
The model file names no subsystems; reactions are grouped by the subsystem or pathway that their identifiers have in BiGG, VMH, KEGG or MetaCyc, so a group may be only a fragment of its pathway.

1. L-tyrosine carboxy-lyase (tyramine-forming), EC 4.1.1.25, 4.1.1.28
   H+ + L-Tyrosine => CO2 + Tyramine  (cytosol)
   Genes: 29397_._15_._peg_._1314

2. 3,4-Dihydroxy-L-phenylalanine carboxy-lyase, EC 4.1.1.25, 4.1.1.28
   H+ + L-Dopa <=> CO2 + Dopamine  (cytosol)
   Genes: 29397_._15_._peg_._1314

3. 4-Hydroxyphenylpyruvate:oxygen oxidoreductase (decarboxylating), EC 1.2.3.13
   O2 + 2 p-hydroxyphenylpyruvate <=> 2 CO2 + 2 4-Hydroxyphenylacetate  (cytosol)
   Genes: 29397_._15_._peg_._1858 or 29397_._15_._peg_._294

4. 3,4-Dihydroxyphenylethyleneglycol:NAD+ oxidoreductase, EC 1.1.1.1
   NAD + 3,4-Dihydroxyphenylethyleneglycol <=> NADH + H+ + 3,4-Dihydroxymandelaldehyde  (cytosol)
   Genes: 29397_._15_._peg_._160 or 29397_._15_._peg_._916

Genes: 29397_._15_._peg_._1314, 29397_._15_._peg_._1858, 29397_._15_._peg_._294, 29397_._15_._peg_._160, 29397_._15_._peg_._916